One subsystem of Planktothrix_agardhii_NIVA-CYA_34_net_KBase_model (jackmeersman/ComputationalBiologyResearch), a genome-scale metabolic model of Planktothrix agardhii: 4 reactions and 4 genes.
The model file names no subsystems; reactions are grouped by the subsystem or pathway that their identifiers have in BiGG, VMH, KEGG or MetaCyc, so a group may be only a fragment of its pathway.

1. 2 methyl 4 amino 5 hydroxymethylpyrimidine diphosphate 4 methyl 5 2 phosphoethyl thiazole 2 methyl 4 aminopyridine 5 methenyltransferase, EC 2.5.1.3
   4-Methyl-5--2-phosphoethyl-thiazole + 4-Amino-2-methyl-5-diphosphomethylpyrimidine <=> PPi + Thiamine phosphate  (cytosol_0)
   Genes: kb|g.215695.CDS.3083

2. ATP:thiamin-phosphate phosphotransferase, EC 2.7.4.16
   ATP + H+ + Thiamine phosphate <=> ADP + TPP  (cytosol_0)
   Genes: kb|g.215695.CDS.376

3. glycine oxidase, EC 1.4.3.19
   Glycine => 3 H+ + Iminoglycine  (cytosol_0)
   Genes: kb|g.215695.CDS.3286

4. 1-Deoxy-D-xylulose-5-phosphate pyruvate-lyase (carboxylating), EC 2.2.1.7
   Pyruvate + H+ + Glyceraldehyde3-phosphate => CO2 + 1-deoxy-D-xylulose5-phosphate  (cytosol_0)
   Genes: kb|g.215695.CDS.3312

Genes: kb|g.215695.CDS.3083, kb|g.215695.CDS.3286, kb|g.215695.CDS.3312, kb|g.215695.CDS.376

Subsystem: Thiamine metabolism